100_or_mb1_mdr_rdr_dp_mb2_lib_bz_fix (JorgeAEP/JorgeEspejel_MasterThesis): Secondary transporters
Organism: an organism or community that the file does not name
5 reactions and 4 genes.
The model file names no subsystems; reactions are grouped by the subsystem or pathway that their identifiers have in BiGG, VMH, KEGG or MetaCyc, so a group may be only a fragment of its pathway.

reaction | equation | compartment | EC | gene rule | PMID
GALt2_3 | Beta D-Galactose [extracellular space] + H+ [extracellular space] -> Beta D-Galactose [cytosol] + H+ [cytosol] | several | - | - | -
MALt3r | H+ [extracellular space] + L-Malate [cytosol] -> H+ [cytosol] + L-Malate [extracellular space] | several | - | DNMBOK_04518 | -
NAt6 | H+ [extracellular space] + Sodium [extracellular space] -> H+ [cytosol] + Sodium [cytosol] | several | - | DNMBOK_03182 | -
D sorbitol transport in via proton symport | H+ [extracellular space] + D-Sorbitol [extracellular space] -> H+ [cytosol] + D-Sorbitol [cytosol] | several | - | DNMBOK_04447 | -
Major Facilitator(MFS) TCDB:2.A.18.6.3 | L-Aspartate [extracellular space] + Sodium [extracellular space] -> L-Aspartate [cytosol] + Sodium [cytosol] | several | - | DNMBOK_01038 | -

Genes: DNMBOK_04518, DNMBOK_03182, DNMBOK_04447, DNMBOK_01038